# Cardiolipin Biosynthesis CL(a-13:0/i-12:0/18:2(9Z,11Z)/18:2(9Z,11Z))[rac] (SMP0375112)

Organism: Homo sapiens
Category: Metabolite Pathway / Metabolic

## Summary
Cardiolipin (CL) is an important component of the inner mitochondrial membrane where it constitutes about 20% of the total lipid composition. It is essential for the optimal function of numerous enzymes that are involved in mitochondrial energy metabolism (Wikipedia). Cardiolipin biosynthesis occurs mainly in the mitochondria, but there also exists an alternative synthesis route for CDP-diacylglycerol that takes place in the endoplasmic reticulum. This second route may supplement this pathway. All membrane-localized enzymes are coloured dark green in the image. First, dihydroxyacetone phosphate (or glycerone phosphate) from glycolysis is used by the cytosolic enzyme glycerol-3-phosphate dehydrogenase [NAD(+)] to synthesize sn-glycerol 3-phosphate. Second, the mitochondrial outer membrane enzyme glycerol-3-phosphate acyltransferase esterifies an acyl-group to the sn-1 position of sn-glycerol 3-phosphate to form 1-acyl-sn-glycerol 3-phosphate (lysophosphatidic acid or LPA). Third, the enzyme 1-acyl-sn-glycerol-3-phosphate acyltransferase converts LPA into phosphatidic acid (PA or 1,2-diacyl-sn-glycerol 3-phosphate) by esterifying an acyl-group to the sn-2 position of the glycerol backbone. PA is then transferred to the inner mitochondrial membrane to continue cardiolipin synthesis. Fourth, magnesium-dependent phosphatidate cytidylyltransferase catalyzes the conversion of PA into CDP-diacylglycerol. Fifth, CDP-diacylglycerol--glycerol-3-phosphate 3-phosphatidyltransferase synthesizes phosphatidylglycerophosphate (PGP). Sixth, phosphatidylglycerophosphatase and protein-tyrosine phosphatase dephosphorylates PGP to form phosphatidylglycerol (PG). Last, cardiolipin synthase catalyzes the synthesis of cardiolipin by transferring a phosphatidyl group from a second CDP-diacylglycerol to PG. It requires a divalent metal cation cofactor.

## Proteins
Glycerol-3-phosphate dehydrogenase [NAD(+)], cytoplasmic (GPD1, P21695); 1-Acyl-sn-glycerol-3-phosphate acyltransferase epsilon (AGPAT5, Q9NUQ2); Phosphatidate cytidylyltransferase 2 (CDS2, O95674); CDP-diacylglycerol--glycerol-3-phosphate 3-phosphatidyltransferase, mitochondrial (PGS1, Q32NB8); Phosphatidylglycerophosphatase and protein-tyrosine phosphatase 1 (PTPMT1, Q8WUK0); Cardiolipin synthase (CRLS1, Q9UJA2); Glycerol-3-phosphate acyltransferase

## Genes in the diagram
GPAM

## Metabolites
Anteisotridecanoyl-CoA; CDP-DG(18:2(9Z,11Z)/18:2(9Z,11Z)); CDP-DG(a-13:0/i-12:0); Coenzyme A; Cytidine monophosphate; Cytidine triphosphate; Dihydroxyacetone phosphate; Glycerol 3-phosphate; Hydrogen Ion; Isododecanoyl-CoA; LysoPA(a-13:0/0:0); NAD; NADH; PA(a-13:0/i-12:0); PG(16:0/16:0); PGP(a-13:0/i-12:0); Phosphate; Pyrophosphate; Water

## Reactions among these elements
1. Dihydroxyacetone phosphate + NADH => Glycerol 3-phosphate + NAD; catalyst: Glycerol-3-phosphate dehydrogenase [NAD(+)], cytoplasmic (GPD1)
2. Anteisotridecanoyl-CoA + Glycerol 3-phosphate => Coenzyme A + LysoPA(a-13:0/0:0); catalyst: Glycerol-3-phosphate acyltransferase (GPAM)
3. LysoPA(a-13:0/0:0) + Isododecanoyl-CoA => PA(a-13:0/i-12:0) + Coenzyme A; catalyst: 1-Acyl-sn-glycerol-3-phosphate acyltransferase epsilon (AGPAT5)
4. Cytidine triphosphate + PA(a-13:0/i-12:0) => Pyrophosphate + CDP-DG(a-13:0/i-12:0); catalyst: Phosphatidate cytidylyltransferase 2 (CDS2)
5. CDP-DG(a-13:0/i-12:0) + Glycerol 3-phosphate => PGP(a-13:0/i-12:0) + Cytidine monophosphate; catalyst: CDP-diacylglycerol--glycerol-3-phosphate 3-phosphatidyltransferase, mitochondrial (PGS1)

## References
PMID 16678169, PMID 21173190, PMID 22409430, PMID 16460752, PMID 24549054, PMID 7772607, PMID 14702039, PMID 17974005